Lysine metabolism in an organism or community that the file does not name
Subsystem of tmpcompute (MatheusAmorim7/archivesforfastcore), a genome-scale metabolic model of an organism or community that the file does not name. It holds 3 reactions.
The model file names no subsystems; reactions are grouped by the subsystem or pathway that their identifiers have in BiGG, VMH, KEGG or MetaCyc, so a group may be only a fragment of its pathway.

1. r0396
   H2O(r) + Glucose-6P(r) → Glucose(r) + Pi(r)  (golErMi)

2. L-2-Aminoadipate:2-oxoglutarate aminotransferase Lysine biosynthesis / Lysine degradation EC:2.6.1.39 (r0450)
   AKG(m) + L-2-Aminoadipate(m) ⇌ 2-Oxoadipate(m) + Glutamate(m)  (mito)

3. N6-(L-1,3-Dicarboxypropyl)-L-lysine:NAD+ oxidoreductase; N6-(L-1,3-Dicarboxypropyl)-L-lysine:NAD+ oxidoreductase (L-glutamate-forming) Lysine degradation EC:1.5.1.9 (r0525)
   NAD+(m) + H2O(m) + Saccharopine(m) ⇌ Glutamate(m) + 2-Aminoadipate_6-semialdehyde(m) + NADH(m)  (mito)